Reactions with no subsystem in Saccharomyces cerevisiae S288C (part 30 of 128)
Subsystem of modelSCE_Glucoseoxidase (edkerk/pcSecYeastSpecies), a genome-scale metabolic model of Saccharomyces cerevisiae S288C. It holds 21269 reactions and 874 genes.

- YDR437W_GPI_G6_misf_G6 → YDR437W_misfolding in the cytoplasm. YDR437W GPI G6 ERAD sec Dsk2p Rad23p Uba1p complex, no gene assigned.
- YDR437W_misfolding → YDR437W_subunit in the cytoplasm. YDR437W_degradation_misfolding_c, no gene assigned.
- 154 H2O + 154 ATP + YDR437W_subunit → 154 H+ + 154 phosphate + 5 L-glutamate + 6 L-methionine + 5 L-alanine + 4 L-glutamine + 154 ADP + 11 L-aspartate + 6 L-glycine + 2 L-arginine + 3 L-asparagine + 9 L-serine + 2 L-cysteine + L-histidine + 11 L-isoleucine + 6 L-proline + 11 L-threonine + 3 L-tryptophan + 5 L-tyrosine + 18 L-leucine + 4 L-lysine + 4 L-phenylalanine + 4 L-valine in the cytoplasm. r_YDR437W_subunit_degradation, no gene assigned.
- YDR437W_GPI_G6 → YDR437W_GPI_G6_mature in the Golgi. YDR437W_GPI_G6 Mature, no gene assigned.
- YDR440W_peptide → YDR440W_folding in the nucleus. YDR440W folding into n, no gene assigned.
- YDR440W_folding → YDR440W_misfolding in the nucleus. YDR440W Misfolding, no gene assigned.
- YDR440W_misfolding → YDR440W_subunit in the nucleus. YDR440W Misfolding, no gene assigned.
- YDR452W_misfolding → YDR452W_subunit in the cytoplasm. YDR452W_degradation_misfolding_c, no gene assigned.
- 848 H2O + 848 ATP + YDR452W_subunit → 848 H+ + 848 phosphate + 55 L-glutamate + 18 L-methionine + 26 L-alanine + 16 L-glutamine + 848 ADP + 49 L-aspartate + 32 L-glycine + 31 L-arginine + 38 L-asparagine + 41 L-serine + 5 L-cysteine + 13 L-histidine + 43 L-isoleucine + 31 L-proline + 30 L-threonine + 11 L-tryptophan + 27 L-tyrosine + 51 L-leucine + 64 L-lysine + 35 L-phenylalanine + 38 L-valine in the cytoplasm. r_YDR452W_subunit_degradation, no gene assigned.
- 3 GDP-alpha-D-mannose + YDR452W_M8 → 3 GDP + YDR452W_M8_GNG_G1 in the Golgi. YDR452W M8 GLNG Golgi N linked glycosylation I sec Och1p complex, no gene assigned.
- 27 GDP-alpha-D-mannose + YDR452W_M8_GNG_G1 → 27 GDP + YDR452W_M8_GNG_G2 in the Golgi. YDR452W M8 GLNG Golgi N linked glycosylation II sec MPOLI complex, no gene assigned.
- 90 GDP-alpha-D-mannose + YDR452W_M8_GNG_G2 → 90 GDP + YDR452W_M8_GNG_G3 in the Golgi. YDR452W M8 GLNG Golgi N linked glycosylation III sec MPoLII complex, no gene assigned.
- 3 GDP-alpha-D-mannose + YDR452W_M8_GNG_G3 → 3 GDP + YDR452W_M8_GNG_G4 in the Golgi. YDR452W M8 GLNG Golgi N linked glycosylation II sec Mnn1p Mnn2p Mnn5p complex, no gene assigned.
- YDR452W_M8_GNG_G4 → YDR452W_M8_GNG_G4_mature in the Golgi. YDR452W_M8_GNG_G4 Mature, no gene assigned.
- 4.925 H2O + 4.925 ATP + YDR453C → 4.925 H+ + 4.925 phosphate + 4.925 ADP + YDR453C_Kar2ATPcplx in the endoplasmic reticulum. YDR453C_DSB_PDI_BIP_NEFS_complex Formation of folding complex with Kar2ATP and disulfide bond formation, no gene assigned.
- YDR453C_DSB_misf_G6 → YDR453C_misfolding in the cytoplasm. YDR453C DSB ERAD sec Dsk2p Rad23p Uba1p complex, no gene assigned.
- YDR453C_misfolding → YDR453C_subunit in the cytoplasm. YDR453C_degradation_misfolding_c, no gene assigned.
- 254 H2O + 254 ATP + YDR453C_subunit → 254 H+ + 254 phosphate + 12 L-glutamate + 2 L-methionine + 17 L-alanine + 5 L-glutamine + 254 ADP + 12 L-aspartate + 14 L-glycine + 6 L-arginine + 10 L-asparagine + 10 L-serine + 2 L-cysteine + 2 L-histidine + 12 L-isoleucine + 11 L-proline + 9 L-threonine + 3 L-tryptophan + 5 L-tyrosine + 18 L-leucine + 18 L-lysine + 11 L-phenylalanine + 18 L-valine in the cytoplasm. r_YDR453C_subunit_degradation, no gene assigned.
- YDR453C_DSB → YDR453C_DSB_mature in the Golgi. YDR453C_DSB Mature, no gene assigned.
- YDR454C_peptide → YDR454C_folding in the nucleus. YDR454C folding into n, no gene assigned.
- YDR454C_folding → YDR454C_misfolding in the nucleus. YDR454C Misfolding, no gene assigned.
- YDR454C_misfolding → YDR454C_subunit in the nucleus. YDR454C Misfolding, no gene assigned.
- YDR456W_misfolding → YDR456W_subunit in the cytoplasm. YDR456W_degradation_misfolding_c, no gene assigned.
- 795 H2O + 795 ATP + YDR456W_subunit → 795 H+ + 795 phosphate + 26 L-glutamate + 16 L-methionine + 34 L-alanine + 19 L-glutamine + 795 ADP + 33 L-aspartate + 38 L-glycine + 16 L-arginine + 34 L-asparagine + 59 L-serine + 7 L-cysteine + 8 L-histidine + 62 L-isoleucine + 28 L-proline + 36 L-threonine + 7 L-tryptophan + 23 L-tyrosine + 71 L-leucine + 15 L-lysine + 40 L-phenylalanine + 41 L-valine in the cytoplasm. r_YDR456W_subunit_degradation, no gene assigned.
- 4 GDP-alpha-D-mannose + YDR456W_M8 → 4 GDP + YDR456W_M8_GNG_G1 in the Golgi. YDR456W M8 GLNG Golgi N linked glycosylation I sec Och1p complex, no gene assigned.
- 36 GDP-alpha-D-mannose + YDR456W_M8_GNG_G1 → 36 GDP + YDR456W_M8_GNG_G2 in the Golgi. YDR456W M8 GLNG Golgi N linked glycosylation II sec MPOLI complex, no gene assigned.
- 120 GDP-alpha-D-mannose + YDR456W_M8_GNG_G2 → 120 GDP + YDR456W_M8_GNG_G3 in the Golgi. YDR456W M8 GLNG Golgi N linked glycosylation III sec MPoLII complex, no gene assigned.
- 4 GDP-alpha-D-mannose + YDR456W_M8_GNG_G3 → 4 GDP + YDR456W_M8_GNG_G4 in the Golgi. YDR456W M8 GLNG Golgi N linked glycosylation II sec Mnn1p Mnn2p Mnn5p complex, no gene assigned.
- YDR456W_M8_GNG_G4 → YDR456W_M8_GNG_G4_mature in the Golgi. YDR456W_M8_GNG_G4 Mature, no gene assigned.
- YDR481C_misfolding → YDR481C_subunit in the cytoplasm. YDR481C_degradation_misfolding_c, no gene assigned.
- 735 H2O + 735 ATP + YDR481C_subunit → 735 H+ + 735 phosphate + 36 L-glutamate + 8 L-methionine + 43 L-alanine + 20 L-glutamine + 735 ADP + 44 L-aspartate + 37 L-glycine + 24 L-arginine + 27 L-asparagine + 49 L-serine + 3 L-cysteine + 26 L-histidine + 25 L-isoleucine + 18 L-proline + 35 L-threonine + 5 L-tryptophan + 20 L-tyrosine + 54 L-leucine + 28 L-lysine + 25 L-phenylalanine + 40 L-valine in the cytoplasm. r_YDR481C_subunit_degradation, no gene assigned.
- 2 GDP-alpha-D-mannose + YDR481C_M8 → 2 GDP + YDR481C_M8_GNG_G1 in the Golgi. YDR481C M8 GLNG Golgi N linked glycosylation I sec Och1p complex, no gene assigned.
- 18 GDP-alpha-D-mannose + YDR481C_M8_GNG_G1 → 18 GDP + YDR481C_M8_GNG_G2 in the Golgi. YDR481C M8 GLNG Golgi N linked glycosylation II sec MPOLI complex, no gene assigned.
- 60 GDP-alpha-D-mannose + YDR481C_M8_GNG_G2 → 60 GDP + YDR481C_M8_GNG_G3 in the Golgi. YDR481C M8 GLNG Golgi N linked glycosylation III sec MPoLII complex, no gene assigned.
- 2 GDP-alpha-D-mannose + YDR481C_M8_GNG_G3 → 2 GDP + YDR481C_M8_GNG_G4 in the Golgi. YDR481C M8 GLNG Golgi N linked glycosylation II sec Mnn1p Mnn2p Mnn5p complex, no gene assigned.
- YDR481C_M8_GNG_G4 → YDR481C_M8_GNG_G4_mature in the Golgi. YDR481C_M8_GNG_G4 Mature, no gene assigned.
- YDR483W_misfolding → YDR483W_subunit in the cytoplasm. YDR483W_degradation_misfolding_c, no gene assigned.
- 547 H2O + 547 ATP + YDR483W_subunit → 547 H+ + 547 phosphate + 38 L-glutamate + 7 L-methionine + 29 L-alanine + 13 L-glutamine + 547 ADP + 26 L-aspartate + 17 L-glycine + 11 L-arginine + 27 L-asparagine + 33 L-serine + 8 L-cysteine + 10 L-histidine + 21 L-isoleucine + 20 L-proline + 19 L-threonine + 12 L-tryptophan + 28 L-tyrosine + 28 L-leucine + 35 L-lysine + 24 L-phenylalanine + 16 L-valine in the cytoplasm. r_YDR483W_subunit_degradation, no gene assigned.
- GDP-alpha-D-mannose + YDR483W_M8 → GDP + YDR483W_M8_GNG_G1 in the Golgi. YDR483W M8 GLNG Golgi N linked glycosylation I sec Och1p complex, no gene assigned.
- 9 GDP-alpha-D-mannose + YDR483W_M8_GNG_G1 → 9 GDP + YDR483W_M8_GNG_G2 in the Golgi. YDR483W M8 GLNG Golgi N linked glycosylation II sec MPOLI complex, no gene assigned.
- 30 GDP-alpha-D-mannose + YDR483W_M8_GNG_G2 → 30 GDP + YDR483W_M8_GNG_G3 in the Golgi. YDR483W M8 GLNG Golgi N linked glycosylation III sec MPoLII complex, no gene assigned.
- GDP-alpha-D-mannose + YDR483W_M8_GNG_G3 → GDP + YDR483W_M8_GNG_G4 in the Golgi. YDR483W M8 GLNG Golgi N linked glycosylation II sec Mnn1p Mnn2p Mnn5p complex, no gene assigned.
- YDR483W_M8_GNG_G4 → YDR483W_M8_GNG_G4_mature in the Golgi. YDR483W_M8_GNG_G4 Mature, no gene assigned.
- YDR487C_peptide → YDR487C_folding in the mitochondrion. YDR487C folding into m, no gene assigned.
- YDR487C_folding → YDR487C_misfolding in the mitochondrion. YDR487C Misfolding, no gene assigned.
- YDR487C_misfolding → YDR487C_subunit in the mitochondrion. YDR487C Misfolding, no gene assigned.
- YDR497C_misfolding → YDR497C_subunit in the cytoplasm. YDR497C_degradation_misfolding_c, no gene assigned.
- 759 H2O + 759 ATP + YDR497C_subunit → 759 H+ + 759 phosphate + 27 L-glutamate + 14 L-methionine + 44 L-alanine + 20 L-glutamine + 759 ADP + 20 L-aspartate + 51 L-glycine + 19 L-arginine + 21 L-asparagine + 49 L-serine + 9 L-cysteine + 8 L-histidine + 60 L-isoleucine + 19 L-proline + 44 L-threonine + 8 L-tryptophan + 15 L-tyrosine + 53 L-leucine + 24 L-lysine + 37 L-phenylalanine + 43 L-valine in the cytoplasm. r_YDR497C_subunit_degradation, no gene assigned.
- GDP-alpha-D-mannose + YDR497C_M8 → GDP + YDR497C_M8_GNG_G1 in the Golgi. YDR497C M8 GLNG Golgi N linked glycosylation I sec Och1p complex, no gene assigned.
- 9 GDP-alpha-D-mannose + YDR497C_M8_GNG_G1 → 9 GDP + YDR497C_M8_GNG_G2 in the Golgi. YDR497C M8 GLNG Golgi N linked glycosylation II sec MPOLI complex, no gene assigned.
- 30 GDP-alpha-D-mannose + YDR497C_M8_GNG_G2 → 30 GDP + YDR497C_M8_GNG_G3 in the Golgi. YDR497C M8 GLNG Golgi N linked glycosylation III sec MPoLII complex, no gene assigned.
- GDP-alpha-D-mannose + YDR497C_M8_GNG_G3 → GDP + YDR497C_M8_GNG_G4 in the Golgi. YDR497C M8 GLNG Golgi N linked glycosylation II sec Mnn1p Mnn2p Mnn5p complex, no gene assigned.
- YDR497C_M8_GNG_G4 → YDR497C_M8_GNG_G4_mature in the Golgi. YDR497C_M8_GNG_G4 Mature, no gene assigned.
- 7 H2O + 7 ATP + YDR503C → 7 H+ + 7 phosphate + 7 ADP + YDR503C_misf in the endoplasmic reticulum. YDR503C ERAD misfold sec Kar2p complex, no gene assigned.
- YDR503C_misf → YDR503C_misf_G1 in the endoplasmic reticulum. YDR503C_ERAD2B, no gene assigned.
- YDR503C_misf_G1 → YDR503C_misf_G2 in the endoplasmic reticulum. YDR503C_ER no real function3, no gene assigned.
- YDR503C_misf_G2 → YDR503C_misf_G3 in the endoplasmic reticulum. YDR503C_ER no real function4, no gene assigned.
- YDR503C_misf_G3 → YDR503C_misf_G4 in the endoplasmic reticulum. YDR503C_GPImisfoldII, no gene assigned.
- YDR503C_misf_G4 → YDR503C_misf_G5 in the endoplasmic reticulum. YDR503C_Survaliancecplx formation of misfoled protein_Yos9p_Hrd3p_Hrd1p_Usa1p_Der1p, no gene assigned.
- YDR503C_misf → YDR503C_misf2 in the endoplasmic reticulum. YDR503C_cycle_accumulation, no gene assigned.
- 70 H2O + 70 ATP + YDR503C_misf2 → 70 H+ + 70 phosphate + 70 ADP + YDR503C_misfolding_acc in the endoplasmic reticulum. YDR503C cycle accumulation sec acc kar2p complex, no gene assigned.
- YDR503C_misf_G6 → YDR503C_misfolding in the cytoplasm. YDR503C ERAD sec Dsk2p Rad23p Uba1p complex, no gene assigned.
- YDR503C_misfolding → YDR503C_subunit in the cytoplasm. YDR503C_degradation_misfolding_c, no gene assigned.
- 328 H2O + 328 ATP + YDR503C_subunit → 328 H+ + 328 phosphate + 6 L-glutamate + 9 L-methionine + 7 L-alanine + 4 L-glutamine + 328 ADP + 15 L-aspartate + 12 L-glycine + 14 L-arginine + 10 L-asparagine + 23 L-serine + 10 L-cysteine + 6 L-histidine + 22 L-isoleucine + 11 L-proline + 13 L-threonine + 7 L-tryptophan + 6 L-tyrosine + 33 L-leucine + 12 L-lysine + 13 L-phenylalanine + 21 L-valine in the cytoplasm. r_YDR503C_subunit_degradation, no gene assigned.
- H2O + GTP + YDR503C → H+ + phosphate + GDP + YDR503C_COP_coated in the endoplasmic reticulum. YDR503C_COPII_TransM_ERGL1B_sec_Sec12p_Sar1p_Sec23p_Sec24p_Bet1p_Bos1p_complex Pre budding complex forming for soluble proteins, no gene assigned.
- YDR503C → YDR503C_mature in the Golgi. YDR503C Mature, no gene assigned.
- YDR508C_peptide → YDR508C_folding in the mitochondrion. YDR508C folding into m, no gene assigned.
- YDR508C_folding → YDR508C_misfolding in the mitochondrion. YDR508C Misfolding, no gene assigned.
- YDR508C_misfolding → YDR508C_subunit in the mitochondrion. YDR508C Misfolding, no gene assigned.
- 3.6 H2O + 3.6 ATP + YDR513W → 3.6 H+ + 3.6 phosphate + 3.6 ADP + YDR513W_Kar2ATPcplx in the endoplasmic reticulum. YDR513W_DSB_PDI_BIP_NEFS_complex Formation of folding complex with Kar2ATP and disulfide bond formation, no gene assigned.
- YDR513W_DSB_misf_G6 → YDR513W_misfolding in the cytoplasm. YDR513W DSB ERAD sec Dsk2p Rad23p Uba1p complex, no gene assigned.
- YDR513W_misfolding → YDR513W_subunit in the cytoplasm. YDR513W_degradation_misfolding_c, no gene assigned.
- 158 H2O + 158 ATP + YDR513W_subunit → 158 H+ + 158 phosphate + 10 L-glutamate + 3 L-methionine + 8 L-alanine + 6 L-glutamine + 158 ADP + 4 L-aspartate + 7 L-glycine + 2 L-arginine + 6 L-asparagine + 8 L-serine + 2 L-cysteine + 2 L-histidine + 8 L-isoleucine + 5 L-proline + 8 L-threonine + 3 L-tyrosine + 13 L-leucine + 14 L-lysine + 4 L-phenylalanine + 10 L-valine in the cytoplasm. r_YDR513W_subunit_degradation, no gene assigned.
- YDR513W_DSB → YDR513W_DSB_mature in the Golgi. YDR513W_DSB Mature, no gene assigned.
- YDR529C_peptide → YDR529C_folding in the mitochondrion. YDR529C folding into m, no gene assigned.
- YDR529C_folding → YDR529C_misfolding in the mitochondrion. YDR529C Misfolding, no gene assigned.
- YDR529C_misfolding → YDR529C_subunit in the mitochondrion. YDR529C Misfolding, no gene assigned.
- YDR530C_peptide → YDR530C_folding in the nucleus. YDR530C folding into n, no gene assigned.
- YDR530C_folding → YDR530C_misfolding in the nucleus. YDR530C Misfolding, no gene assigned.
- YDR530C_misfolding → YDR530C_subunit in the nucleus. YDR530C Misfolding, no gene assigned.
- YDR536W_misfolding → YDR536W_subunit in the cytoplasm. YDR536W_degradation_misfolding_c, no gene assigned.
- 739 H2O + 739 ATP + YDR536W_subunit → 739 H+ + 739 phosphate + 31 L-glutamate + 16 L-methionine + 43 L-alanine + 18 L-glutamine + 739 ADP + 22 L-aspartate + 46 L-glycine + 24 L-arginine + 27 L-asparagine + 46 L-serine + 9 L-cysteine + 8 L-histidine + 41 L-isoleucine + 15 L-proline + 40 L-threonine + 10 L-tryptophan + 20 L-tyrosine + 53 L-leucine + 25 L-lysine + 45 L-phenylalanine + 31 L-valine in the cytoplasm. r_YDR536W_subunit_degradation, no gene assigned.
- 2 GDP-alpha-D-mannose + YDR536W_M8 → 2 GDP + YDR536W_M8_GNG_G1 in the Golgi. YDR536W M8 GLNG Golgi N linked glycosylation I sec Och1p complex, no gene assigned.
- 18 GDP-alpha-D-mannose + YDR536W_M8_GNG_G1 → 18 GDP + YDR536W_M8_GNG_G2 in the Golgi. YDR536W M8 GLNG Golgi N linked glycosylation II sec MPOLI complex, no gene assigned.
- 60 GDP-alpha-D-mannose + YDR536W_M8_GNG_G2 → 60 GDP + YDR536W_M8_GNG_G3 in the Golgi. YDR536W M8 GLNG Golgi N linked glycosylation III sec MPoLII complex, no gene assigned.
- 2 GDP-alpha-D-mannose + YDR536W_M8_GNG_G3 → 2 GDP + YDR536W_M8_GNG_G4 in the Golgi. YDR536W M8 GLNG Golgi N linked glycosylation II sec Mnn1p Mnn2p Mnn5p complex, no gene assigned.
- YDR536W_M8_GNG_G4 → YDR536W_M8_GNG_G4_mature in the Golgi. YDR536W_M8_GNG_G4 Mature, no gene assigned.
- YDR538W_peptide → YDR538W_folding in the mitochondrion. YDR538W folding into m, no gene assigned.
- YDR538W_folding → YDR538W_misfolding in the mitochondrion. YDR538W Misfolding, no gene assigned.
- YDR538W_misfolding → YDR538W_subunit in the mitochondrion. YDR538W Misfolding, no gene assigned.
- 9 H2O + 9 ATP + YEL004W → 9 H+ + 9 phosphate + 9 ADP + YEL004W_misf in the endoplasmic reticulum. YEL004W ERAD misfold sec Kar2p complex, no gene assigned.
- YEL004W_misf → YEL004W_misf_G1 in the endoplasmic reticulum. YEL004W_ERAD2B, no gene assigned.
- YEL004W_misf_G1 → YEL004W_misf_G2 in the endoplasmic reticulum. YEL004W_ER no real function3, no gene assigned.
- YEL004W_misf_G2 → YEL004W_misf_G3 in the endoplasmic reticulum. YEL004W_ER no real function4, no gene assigned.
- YEL004W_misf_G3 → YEL004W_misf_G4 in the endoplasmic reticulum. YEL004W_GPImisfoldII, no gene assigned.
- YEL004W_misf_G4 → YEL004W_misf_G5 in the endoplasmic reticulum. YEL004W sec Cue1p Ubc6p Ubc7p Hrd1p Hrd3p Der1p complex, no gene assigned.
- YEL004W_misf_G4 → YEL004W_misf_G5 in the endoplasmic reticulum. YEL004W_ERADM2_sec_Cue1p_Ubc6p_Ubc7p_Doa10p_complex, no gene assigned.
- YEL004W_misf → YEL004W_misf2 in the endoplasmic reticulum. YEL004W_cycle_accumulation, no gene assigned.
- 90 H2O + 90 ATP + YEL004W_misf2 → 90 H+ + 90 phosphate + 90 ADP + YEL004W_misfolding_acc in the endoplasmic reticulum. YEL004W cycle accumulation sec acc kar2p complex, no gene assigned.
- YEL004W_misf_G6 → YEL004W_misfolding in the cytoplasm. YEL004W ERAD sec Dsk2p Rad23p Uba1p complex, no gene assigned.
- YEL004W_misfolding → YEL004W_subunit in the cytoplasm. YEL004W_degradation_misfolding_c, no gene assigned.
- 417 H2O + 417 ATP + YEL004W_subunit → 417 H+ + 417 phosphate + 9 L-glutamate + 4 L-methionine + 9 L-alanine + 11 L-glutamine + 417 ADP + 8 L-aspartate + 16 L-glycine + 12 L-arginine + 17 L-asparagine + 27 L-serine + 7 L-cysteine + 7 L-histidine + 29 L-isoleucine + 9 L-proline + 23 L-threonine + 3 L-tryptophan + 16 L-tyrosine + 44 L-leucine + 21 L-lysine + 30 L-phenylalanine + 20 L-valine in the cytoplasm. r_YEL004W_subunit_degradation, no gene assigned.
- H2O + GTP + YEL004W → H+ + phosphate + GDP + YEL004W_COP_coated in the endoplasmic reticulum. YEL004W_COPII_TransM_ERGL1B_sec_Sec12p_Sar1p_Sec23p_Sec24p_Bet1p_Bos1p_complex Pre budding complex forming for soluble proteins, no gene assigned.
- YEL004W → YEL004W_mature in the Golgi. YEL004W Mature, no gene assigned.
- YEL004W_mature → YEL004W_folding in the endoplasmic reticulum. YEL004W_mature_GLER3_final demand, no gene assigned.
- YEL006W_peptide → YEL006W_folding in the mitochondrion. YEL006W folding into m, no gene assigned.
- YEL006W_folding → YEL006W_misfolding in the mitochondrion. YEL006W Misfolding, no gene assigned.
- YEL006W_misfolding → YEL006W_subunit in the mitochondrion. YEL006W Misfolding, no gene assigned.
- H2O + ATP + YEL017C_A → H+ + phosphate + ADP + YEL017C_A_misf in the endoplasmic reticulum. YEL017C A ERAD misfold sec Kar2p complex, no gene assigned.
- YEL017C_A_misf → YEL017C_A_misf_G1 in the endoplasmic reticulum. YEL017C_A_ERAD2B, no gene assigned.
- YEL017C_A_misf_G1 → YEL017C_A_misf_G2 in the endoplasmic reticulum. YEL017C_A_ER no real function3, no gene assigned.
- YEL017C_A_misf_G2 → YEL017C_A_misf_G3 in the endoplasmic reticulum. YEL017C_A_ER no real function4, no gene assigned.
- YEL017C_A_misf_G3 → YEL017C_A_misf_G4 in the endoplasmic reticulum. YEL017C A GPImisfoldII, no gene assigned.
- YEL017C_A_misf_G4 → YEL017C_A_misf_G5 in the endoplasmic reticulum. YEL017C_A_Survaliancecplx formation of misfoled protein_Yos9p_Hrd3p_Hrd1p_Usa1p_Der1p, no gene assigned.
- YEL017C_A_misf → YEL017C_A_misf2 in the endoplasmic reticulum. YEL017C_A_cycle_accumulation, no gene assigned.
- 10 H2O + 10 ATP + YEL017C_A_misf2 → 10 H+ + 10 phosphate + 10 ADP + YEL017C_A_misfolding_acc in the endoplasmic reticulum. YEL017C A cycle accumulation sec acc kar2p complex, no gene assigned.
- YEL017C_A_misf_G6 → YEL017C_A_misfolding in the cytoplasm. YEL017C A ERAD sec Dsk2p Rad23p Uba1p complex, no gene assigned.
- YEL017C_A_misfolding → YEL017C_A_subunit in the cytoplasm. YEL017C_A_degradation_misfolding_c, no gene assigned.
- 28 H2O + 28 ATP + YEL017C_A_subunit → 28 H+ + 28 phosphate + L-methionine + 2 L-alanine + 3 L-glutamine + 28 ADP + L-glycine + 4 L-arginine + L-serine + 5 L-isoleucine + L-threonine + L-tryptophan + L-tyrosine + L-leucine + L-lysine + L-phenylalanine in the cytoplasm. r_YEL017C_A_subunit_degradation, no gene assigned.
- H2O + GTP + YEL017C_A → H+ + phosphate + GDP + YEL017C_A_COP_coated in the endoplasmic reticulum. YEL017C_A_COPII_TransM_ERGL1B_sec_Sec12p_Sar1p_Sec23p_Sec24p_Bet1p_Bos1p_complex Pre budding complex forming for soluble proteins, no gene assigned.
- YEL017C_A → YEL017C_A_mature in the Golgi. YEL017C_A Mature, no gene assigned.
- 5.4 H2O + 5.4 ATP + YEL024W → 5.4 H+ + 5.4 phosphate + 5.4 ADP + YEL024W_Kar2ATPcplx in the endoplasmic reticulum. YEL024W_DSB_PDI_BIP_NEFS_complex Formation of folding complex with Kar2ATP and disulfide bond formation, no gene assigned.
- YEL024W_DSB_misf_G6 → YEL024W_misfolding in the cytoplasm. YEL024W DSB ERAD sec Dsk2p Rad23p Uba1p complex, no gene assigned.
- YEL024W_misfolding → YEL024W_subunit in the cytoplasm. YEL024W_degradation_misfolding_c, no gene assigned.
- 279 H2O + 279 ATP + YEL024W_subunit → 279 H+ + 279 phosphate + 8 L-glutamate + 9 L-methionine + 18 L-alanine + 5 L-glutamine + 279 ADP + 14 L-aspartate + 18 L-glycine + 9 L-arginine + 7 L-asparagine + 18 L-serine + 5 L-cysteine + 5 L-histidine + 13 L-isoleucine + 12 L-proline + 11 L-threonine + 3 L-tryptophan + 5 L-tyrosine + 17 L-leucine + 15 L-lysine + 8 L-phenylalanine + 16 L-valine in the cytoplasm. r_YEL024W_subunit_degradation, no gene assigned.
- YEL024W_DSB → YEL024W_DSB_mature in the Golgi. YEL024W_DSB Mature, no gene assigned.
- 4 H2O + 4 ATP + YEL027W → 4 H+ + 4 phosphate + 4 ADP + YEL027W_misf in the endoplasmic reticulum. YEL027W ERAD misfold sec Kar2p complex, no gene assigned.
- YEL027W_misf → YEL027W_misf_G1 in the endoplasmic reticulum. YEL027W_ERAD2B, no gene assigned.
- YEL027W_misf_G1 → YEL027W_misf_G2 in the endoplasmic reticulum. YEL027W_ER no real function3, no gene assigned.
- YEL027W_misf_G2 → YEL027W_misf_G3 in the endoplasmic reticulum. YEL027W_ER no real function4, no gene assigned.
- YEL027W_misf_G3 → YEL027W_misf_G4 in the endoplasmic reticulum. YEL027W_GPImisfoldII, no gene assigned.
- YEL027W_misf_G4 → YEL027W_misf_G5 in the endoplasmic reticulum. YEL027W_Survaliancecplx formation of misfoled protein_Yos9p_Hrd3p_Hrd1p_Usa1p_Der1p, no gene assigned.
- YEL027W_misf → YEL027W_misf2 in the endoplasmic reticulum. YEL027W_cycle_accumulation, no gene assigned.
- 40 H2O + 40 ATP + YEL027W_misf2 → 40 H+ + 40 phosphate + 40 ADP + YEL027W_misfolding_acc in the endoplasmic reticulum. YEL027W cycle accumulation sec acc kar2p complex, no gene assigned.
- YEL027W_misf_G6 → YEL027W_misfolding in the cytoplasm. YEL027W ERAD sec Dsk2p Rad23p Uba1p complex, no gene assigned.
- YEL027W_misfolding → YEL027W_subunit in the cytoplasm. YEL027W_degradation_misfolding_c, no gene assigned.
- 180 H2O + 180 ATP + YEL027W_subunit → 180 H+ + 180 phosphate + L-glutamate + 3 L-methionine + 15 L-alanine + 6 L-glutamine + 180 ADP + 3 L-aspartate + 20 L-glycine + 4 L-arginine + 2 L-asparagine + 9 L-serine + 4 L-cysteine + 14 L-isoleucine + 3 L-proline + 5 L-threonine + 5 L-tyrosine + 21 L-leucine + 3 L-lysine + 6 L-phenylalanine + 16 L-valine in the cytoplasm. r_YEL027W_subunit_degradation, no gene assigned.
- H2O + GTP + YEL027W → H+ + phosphate + GDP + YEL027W_COP_coated in the endoplasmic reticulum. YEL027W_COPII_TransM_ERGL1B_sec_Sec12p_Sar1p_Sec23p_Sec24p_Bet1p_Bos1p_complex Pre budding complex forming for soluble proteins, no gene assigned.
- YEL027W → YEL027W_mature in the Golgi. YEL027W Mature, no gene assigned.
- 30 H2O + 30 ATP + YEL031W → 30 H+ + 30 phosphate + 30 ADP + YEL031W_misf in the endoplasmic reticulum. YEL031W ERAD misfold sec Kar2p complex, no gene assigned.
- YEL031W_misf → YEL031W_misf_G1 in the endoplasmic reticulum. YEL031W_ERAD2B, no gene assigned.
- YEL031W_misf_G1 → YEL031W_misf_G2 in the endoplasmic reticulum. YEL031W_ER no real function3, no gene assigned.
- YEL031W_misf_G2 → YEL031W_misf_G3 in the endoplasmic reticulum. YEL031W_ER no real function4, no gene assigned.
- YEL031W_misf_G3 → YEL031W_misf_G4 in the endoplasmic reticulum. YEL031W_GPImisfoldII, no gene assigned.
- YEL031W_misf_G4 → YEL031W_misf_G5 in the endoplasmic reticulum. YEL031W_Survaliancecplx formation of misfoled protein_Yos9p_Hrd3p_Hrd1p_Usa1p_Der1p, no gene assigned.
- YEL031W_misf → YEL031W_misf2 in the endoplasmic reticulum. YEL031W_cycle_accumulation, no gene assigned.
- 300 H2O + 300 ATP + YEL031W_misf2 → 300 H+ + 300 phosphate + 300 ADP + YEL031W_misfolding_acc in the endoplasmic reticulum. YEL031W cycle accumulation sec acc kar2p complex, no gene assigned.
- YEL031W_misf_G6 → YEL031W_misfolding in the cytoplasm. YEL031W ERAD sec Dsk2p Rad23p Uba1p complex, no gene assigned.
- YEL031W_misfolding → YEL031W_subunit in the cytoplasm. YEL031W_degradation_misfolding_c, no gene assigned.
- 1579 H2O + 1579 ATP + YEL031W_subunit → 1579 H+ + 1579 phosphate + 75 L-glutamate + 32 L-methionine + 93 L-alanine + 41 L-glutamine + 1579 ADP + 61 L-aspartate + 72 L-glycine + 44 L-arginine + 46 L-asparagine + 89 L-serine + 13 L-cysteine + 21 L-histidine + 83 L-isoleucine + 63 L-proline + 68 L-threonine + 12 L-tryptophan + 35 L-tyrosine + 136 L-leucine + 82 L-lysine + 69 L-phenylalanine + 81 L-valine in the cytoplasm. r_YEL031W_subunit_degradation, no gene assigned.
- H2O + GTP + YEL031W → H+ + phosphate + GDP + YEL031W_COP_coated in the endoplasmic reticulum. YEL031W_COPII_TransM_ERGL1B_sec_Sec12p_Sar1p_Sec23p_Sec24p_Bet1p_Bos1p_complex Pre budding complex forming for soluble proteins, no gene assigned.
- YEL031W → YEL031W_mature in the Golgi. YEL031W Mature, no gene assigned.
- YEL039C_peptide → YEL039C_folding in the mitochondrion. YEL039C folding into m, no gene assigned.
- YEL039C_folding → YEL039C_misfolding in the mitochondrion. YEL039C Misfolding, no gene assigned.
- YEL039C_misfolding → YEL039C_subunit in the mitochondrion. YEL039C Misfolding, no gene assigned.
- YEL042W_misfolding → YEL042W_subunit in the cytoplasm. YEL042W_degradation_misfolding_c, no gene assigned.
- 646 H2O + 646 ATP + YEL042W_subunit → 646 H+ + 646 phosphate + 31 L-glutamate + 7 L-methionine + 28 L-alanine + 14 L-glutamine + 646 ADP + 34 L-aspartate + 37 L-glycine + 13 L-arginine + 24 L-asparagine + 43 L-serine + 11 L-cysteine + 9 L-histidine + 28 L-isoleucine + 32 L-proline + 32 L-threonine + 4 L-tryptophan + 15 L-tyrosine + 51 L-leucine + 35 L-lysine + 21 L-phenylalanine + 29 L-valine in the cytoplasm. r_YEL042W_subunit_degradation, no gene assigned.
- 3 GDP-alpha-D-mannose + YEL042W_M8 → 3 GDP + YEL042W_M8_GNG_G1 in the Golgi. YEL042W M8 GLNG Golgi N linked glycosylation I sec Och1p complex, no gene assigned.
- 27 GDP-alpha-D-mannose + YEL042W_M8_GNG_G1 → 27 GDP + YEL042W_M8_GNG_G2 in the Golgi. YEL042W M8 GLNG Golgi N linked glycosylation II sec MPOLI complex, no gene assigned.
- 90 GDP-alpha-D-mannose + YEL042W_M8_GNG_G2 → 90 GDP + YEL042W_M8_GNG_G3 in the Golgi. YEL042W M8 GLNG Golgi N linked glycosylation III sec MPoLII complex, no gene assigned.
- 3 GDP-alpha-D-mannose + YEL042W_M8_GNG_G3 → 3 GDP + YEL042W_M8_GNG_G4 in the Golgi. YEL042W M8 GLNG Golgi N linked glycosylation II sec Mnn1p Mnn2p Mnn5p complex, no gene assigned.
- YEL042W_M8_GNG_G4 → YEL042W_M8_GNG_G4_mature in the Golgi. YEL042W_M8_GNG_G4 Mature, no gene assigned.
- 6 H2O + 6 ATP + YEL051W → 6 H+ + 6 phosphate + 6 ADP + YEL051W_misf in the endoplasmic reticulum. YEL051W ERAD misfold sec Kar2p complex, no gene assigned.
- YEL051W_misf → YEL051W_misf_G1 in the endoplasmic reticulum. YEL051W_ERAD2B, no gene assigned.
- YEL051W_misf_G1 → YEL051W_misf_G2 in the endoplasmic reticulum. YEL051W_ER no real function3, no gene assigned.
- YEL051W_misf_G2 → YEL051W_misf_G3 in the endoplasmic reticulum. YEL051W_ER no real function4, no gene assigned.
- YEL051W_misf_G3 → YEL051W_misf_G4 in the endoplasmic reticulum. YEL051W_GPImisfoldII, no gene assigned.
- YEL051W_misf_G4 → YEL051W_misf_G5 in the endoplasmic reticulum. YEL051W_Survaliancecplx formation of misfoled protein_Yos9p_Hrd3p_Hrd1p_Usa1p_Der1p, no gene assigned.
- YEL051W_misf → YEL051W_misf2 in the endoplasmic reticulum. YEL051W_cycle_accumulation, no gene assigned.
- 60 H2O + 60 ATP + YEL051W_misf2 → 60 H+ + 60 phosphate + 60 ADP + YEL051W_misfolding_acc in the endoplasmic reticulum. YEL051W cycle accumulation sec acc kar2p complex, no gene assigned.
- YEL051W_misf_G6 → YEL051W_misfolding in the cytoplasm. YEL051W ERAD sec Dsk2p Rad23p Uba1p complex, no gene assigned.
- YEL051W_misfolding → YEL051W_subunit in the cytoplasm. YEL051W_degradation_misfolding_c, no gene assigned.
- 332 H2O + 332 ATP + YEL051W_subunit → 332 H+ + 332 phosphate + 27 L-glutamate + 7 L-methionine + 22 L-alanine + 17 L-glutamine + 332 ADP + 15 L-aspartate + 13 L-glycine + 21 L-arginine + 10 L-asparagine + 14 L-serine + L-histidine + 15 L-isoleucine + 4 L-proline + 16 L-threonine + 8 L-tyrosine + 20 L-leucine + 19 L-lysine + 9 L-phenylalanine + 19 L-valine in the cytoplasm. r_YEL051W_subunit_degradation, no gene assigned.
- H2O + GTP + YEL051W → H+ + phosphate + GDP + YEL051W_COP_coated in the endoplasmic reticulum. YEL051W_s_COPII_normal_ERGL1A_sec_Sec12p_Sar1p_Sec23p_Sec24p_Erv29p_Bet1p_Bos1p_complex Pre budding complex forming for soluble proteins, no gene assigned.
- YEL051W → YEL051W_mature in the Golgi. YEL051W Mature, no gene assigned.
- YEL058W_peptide → YEL058W_folding in the nucleus. YEL058W folding into n, no gene assigned.
- YEL058W_folding → YEL058W_misfolding in the nucleus. YEL058W Misfolding, no gene assigned.
- YEL058W_misfolding → YEL058W_subunit in the nucleus. YEL058W Misfolding, no gene assigned.
- 15 H2O + 15 ATP + YEL063C → 15 H+ + 15 phosphate + 15 ADP + YEL063C_misf in the endoplasmic reticulum. YEL063C ERAD misfold sec Kar2p complex, no gene assigned.
- YEL063C_misf → YEL063C_misf_G1 in the endoplasmic reticulum. YEL063C_ERAD2B, no gene assigned.
- YEL063C_misf_G1 → YEL063C_misf_G2 in the endoplasmic reticulum. YEL063C_ER no real function3, no gene assigned.
- YEL063C_misf_G2 → YEL063C_misf_G3 in the endoplasmic reticulum. YEL063C_ER no real function4, no gene assigned.
- YEL063C_misf_G3 → YEL063C_misf_G4 in the endoplasmic reticulum. YEL063C_GPImisfoldII, no gene assigned.
- YEL063C_misf_G4 → YEL063C_misf_G5 in the endoplasmic reticulum. YEL063C_Survaliancecplx formation of misfoled protein_Yos9p_Hrd3p_Hrd1p_Usa1p_Der1p, no gene assigned.
- YEL063C_misf → YEL063C_misf2 in the endoplasmic reticulum. YEL063C_cycle_accumulation, no gene assigned.
- 150 H2O + 150 ATP + YEL063C_misf2 → 150 H+ + 150 phosphate + 150 ADP + YEL063C_misfolding_acc in the endoplasmic reticulum. YEL063C cycle accumulation sec acc kar2p complex, no gene assigned.
- YEL063C_misf_G6 → YEL063C_misfolding in the cytoplasm. YEL063C ERAD sec Dsk2p Rad23p Uba1p complex, no gene assigned.
- YEL063C_misfolding → YEL063C_subunit in the cytoplasm. YEL063C_degradation_misfolding_c, no gene assigned.
- 767 H2O + 767 ATP + YEL063C_subunit → 767 H+ + 767 phosphate + 28 L-glutamate + 14 L-methionine + 50 L-alanine + 12 L-glutamine + 767 ADP + 19 L-aspartate + 49 L-glycine + 22 L-arginine + 20 L-asparagine + 41 L-serine + 5 L-cysteine + 8 L-histidine + 57 L-isoleucine + 25 L-proline + 38 L-threonine + 16 L-tryptophan + 21 L-tyrosine + 46 L-leucine + 29 L-lysine + 50 L-phenylalanine + 41 L-valine in the cytoplasm. r_YEL063C_subunit_degradation, no gene assigned.
- H2O + GTP + YEL063C → H+ + phosphate + GDP + YEL063C_COP_coated in the endoplasmic reticulum. YEL063C_COPII_TransM_ERGL1B_sec_Sec12p_Sar1p_Sec23p_Sec24p_Bet1p_Bos1p_complex Pre budding complex forming for soluble proteins, no gene assigned.
- YEL063C → YEL063C_mature in the Golgi. YEL063C Mature, no gene assigned.
- 14 H2O + 14 ATP + YEL069C → 14 H+ + 14 phosphate + 14 ADP + YEL069C_misf in the endoplasmic reticulum. YEL069C ERAD misfold sec Kar2p complex, no gene assigned.
- YEL069C_misf → YEL069C_misf_G1 in the endoplasmic reticulum. YEL069C_ERAD2B, no gene assigned.
- YEL069C_misf_G1 → YEL069C_misf_G2 in the endoplasmic reticulum. YEL069C_ER no real function3, no gene assigned.
- YEL069C_misf_G2 → YEL069C_misf_G3 in the endoplasmic reticulum. YEL069C_ER no real function4, no gene assigned.
- YEL069C_misf_G3 → YEL069C_misf_G4 in the endoplasmic reticulum. YEL069C_GPImisfoldII, no gene assigned.
- YEL069C_misf_G4 → YEL069C_misf_G5 in the endoplasmic reticulum. YEL069C_Survaliancecplx formation of misfoled protein_Yos9p_Hrd3p_Hrd1p_Usa1p_Der1p, no gene assigned.
- YEL069C_misf → YEL069C_misf2 in the endoplasmic reticulum. YEL069C_cycle_accumulation, no gene assigned.
- 140 H2O + 140 ATP + YEL069C_misf2 → 140 H+ + 140 phosphate + 140 ADP + YEL069C_misfolding_acc in the endoplasmic reticulum. YEL069C cycle accumulation sec acc kar2p complex, no gene assigned.
- YEL069C_misf_G6 → YEL069C_misfolding in the cytoplasm. YEL069C ERAD sec Dsk2p Rad23p Uba1p complex, no gene assigned.
- YEL069C_misfolding → YEL069C_subunit in the cytoplasm. YEL069C_degradation_misfolding_c, no gene assigned.
- 733 H2O + 733 ATP + YEL069C_subunit → 733 H+ + 733 phosphate + 27 L-glutamate + 17 L-methionine + 36 L-alanine + 13 L-glutamine + 733 ADP + 21 L-aspartate + 53 L-glycine + 19 L-arginine + 17 L-asparagine + 44 L-serine + 14 L-cysteine + 6 L-histidine + 48 L-isoleucine + 22 L-proline + 25 L-threonine + 13 L-tryptophan + 25 L-tyrosine + 53 L-leucine + 29 L-lysine + 40 L-phenylalanine + 43 L-valine in the cytoplasm. r_YEL069C_subunit_degradation, no gene assigned.
- H2O + GTP + YEL069C → H+ + phosphate + GDP + YEL069C_COP_coated in the endoplasmic reticulum. YEL069C_COPII_TransM_ERGL1B_sec_Sec12p_Sar1p_Sec23p_Sec24p_Bet1p_Bos1p_complex Pre budding complex forming for soluble proteins, no gene assigned.
- YEL069C → YEL069C_mature in the Golgi. YEL069C Mature, no gene assigned.
- 16 H2O + 16 ATP + YER005W → 16 H+ + 16 phosphate + 16 ADP + YER005W_misf in the endoplasmic reticulum. YER005W ERAD misfold sec Kar2p complex, no gene assigned.
- YER005W_misf → YER005W_misf_G1 in the endoplasmic reticulum. YER005W_ERAD2B, no gene assigned.
- YER005W_misf_G1 → YER005W_misf_G2 in the endoplasmic reticulum. YER005W_ER no real function3, no gene assigned.
- YER005W_misf_G2 → YER005W_misf_G3 in the endoplasmic reticulum. YER005W_ER no real function4, no gene assigned.
- YER005W_misf_G3 → YER005W_misf_G4 in the endoplasmic reticulum. YER005W_GPImisfoldII, no gene assigned.
- YER005W_misf_G4 → YER005W_misf_G5 in the endoplasmic reticulum. YER005W_Survaliancecplx formation of misfoled protein_Yos9p_Hrd3p_Hrd1p_Usa1p_Der1p, no gene assigned.
- YER005W_misf → YER005W_misf2 in the endoplasmic reticulum. YER005W_cycle_accumulation, no gene assigned.
- 160 H2O + 160 ATP + YER005W_misf2 → 160 H+ + 160 phosphate + 160 ADP + YER005W_misfolding_acc in the endoplasmic reticulum. YER005W cycle accumulation sec acc kar2p complex, no gene assigned.
- YER005W_misf_G6 → YER005W_misfolding in the cytoplasm. YER005W ERAD sec Dsk2p Rad23p Uba1p complex, no gene assigned.
- YER005W_misfolding → YER005W_subunit in the cytoplasm. YER005W_degradation_misfolding_c, no gene assigned.
- 819 H2O + 819 ATP + YER005W_subunit → 819 H+ + 819 phosphate + 33 L-glutamate + 14 L-methionine + 33 L-alanine + 24 L-glutamine + 819 ADP + 49 L-aspartate + 42 L-glycine + 35 L-arginine + 36 L-asparagine + 57 L-serine + 11 L-cysteine + 17 L-histidine + 40 L-isoleucine + 26 L-proline + 27 L-threonine + 11 L-tryptophan + 18 L-tyrosine + 57 L-leucine + 35 L-lysine + 45 L-phenylalanine + 21 L-valine in the cytoplasm. r_YER005W_subunit_degradation, no gene assigned.
- H2O + GTP + YER005W → H+ + phosphate + GDP + YER005W_COP_coated in the endoplasmic reticulum. YER005W_COPII_TransM_ERGL1B_sec_Sec12p_Sar1p_Sec23p_Sec24p_Bet1p_Bos1p_complex Pre budding complex forming for soluble proteins, no gene assigned.
- YER005W → YER005W_mature in the Golgi. YER005W Mature, no gene assigned.
- YER014W_peptide → YER014W_folding in the mitochondrion. YER014W folding into m, no gene assigned.
- YER014W_folding → YER014W_misfolding in the mitochondrion. YER014W Misfolding, no gene assigned.
- YER014W_misfolding → YER014W_subunit in the mitochondrion. YER014W Misfolding, no gene assigned.
- 12 H2O + 12 ATP + YER019W → 12 H+ + 12 phosphate + 12 ADP + YER019W_misf in the endoplasmic reticulum. YER019W ERAD misfold sec Kar2p complex, no gene assigned.
- YER019W_misf → YER019W_misf_G1 in the endoplasmic reticulum. YER019W_ERAD2B, no gene assigned.
- YER019W_misf_G1 → YER019W_misf_G2 in the endoplasmic reticulum. YER019W_ER no real function3, no gene assigned.
- YER019W_misf_G2 → YER019W_misf_G3 in the endoplasmic reticulum. YER019W_ER no real function4, no gene assigned.
- YER019W_misf_G3 → YER019W_misf_G4 in the endoplasmic reticulum. YER019W_GPImisfoldII, no gene assigned.
- YER019W_misf_G4 → YER019W_misf_G5 in the endoplasmic reticulum. YER019W_Survaliancecplx formation of misfoled protein_Yos9p_Hrd3p_Hrd1p_Usa1p_Der1p, no gene assigned.
- YER019W_misf → YER019W_misf2 in the endoplasmic reticulum. YER019W_cycle_accumulation, no gene assigned.
- 120 H2O + 120 ATP + YER019W_misf2 → 120 H+ + 120 phosphate + 120 ADP + YER019W_misfolding_acc in the endoplasmic reticulum. YER019W cycle accumulation sec acc kar2p complex, no gene assigned.
- YER019W_misf_G6 → YER019W_misfolding in the cytoplasm. YER019W ERAD sec Dsk2p Rad23p Uba1p complex, no gene assigned.
- YER019W_misfolding → YER019W_subunit in the cytoplasm. YER019W_degradation_misfolding_c, no gene assigned.
- 620 H2O + 620 ATP + YER019W_subunit → 620 H+ + 620 phosphate + 25 L-glutamate + 7 L-methionine + 40 L-alanine + 20 L-glutamine + 620 ADP + 27 L-aspartate + 27 L-glycine + 29 L-arginine + 16 L-asparagine + 39 L-serine + 10 L-cysteine + 16 L-histidine + 32 L-isoleucine + 17 L-proline + 27 L-threonine + 10 L-tryptophan + 18 L-tyrosine + 50 L-leucine + 23 L-lysine + 21 L-phenylalanine + 24 L-valine in the cytoplasm. r_YER019W_subunit_degradation, no gene assigned.
- H2O + GTP + YER019W → H+ + phosphate + GDP + YER019W_COP_coated in the endoplasmic reticulum. YER019W_COPII_TransM_ERGL1B_sec_Sec12p_Sar1p_Sec23p_Sec24p_Bet1p_Bos1p_complex Pre budding complex forming for soluble proteins, no gene assigned.
- YER019W → YER019W_mature in the Golgi. YER019W Mature, no gene assigned.
- 7 H2O + 7 ATP + YER026C → 7 H+ + 7 phosphate + 7 ADP + YER026C_misf in the endoplasmic reticulum. YER026C ERAD misfold sec Kar2p complex, no gene assigned.
- YER026C_misf → YER026C_misf_G1 in the endoplasmic reticulum. YER026C_ERAD2B, no gene assigned.
- YER026C_misf_G1 → YER026C_misf_G2 in the endoplasmic reticulum. YER026C_ER no real function3, no gene assigned.